Transport, extracellular in Sarcina nov ERR2230149
Subsystem of AGORA2 Sarcina nov ERR2230149, a genome-scale metabolic model of Sarcina nov ERR2230149, version 2.01. It holds 119 reactions and 106 genes.

1. meso-2,6-Diaminoheptanedioate transport via proton symport, reversible (26DAPt2r)
   meso-2,6-Diaminoheptanedioate [extracellular space] + H+ [extracellular space] <-> meso-2,6-Diaminoheptanedioate [cytosol] + H+ [cytosol]

2. Acetaldehyde Reversible Transport (ACALDt)
   Acetaldehyde [extracellular space] <-> Acetaldehyde [cytosol]

3. N-Acetyl-D-glucosamine transport via PEP:Pyr PTS (ACGApts), EC 2.7.1.69
   N-acetyl-D-glucosamine [extracellular space] + Phosphoenolpyruvate [cytosol] -> N-acetyl-D-glucosamine 6-phosphate(2-) [cytosol] + Pyruvate [cytosol]
   Genes: ERR2230149.contigs.RAST.CDS.557 and (ERR2230149.contigs.RAST.CDS.1189 or ERR2230149.contigs.RAST.CDS.1622) and unknown gene and (ERR2230149.contigs.RAST.CDS.1622 or ERR2230149.contigs.RAST.CDS.1189)

4. acetate transporter (ACtr)
   Acetate [extracellular space] <-> Acetate [cytosol]

5. Adenosylcobalamin transport via ABC system (ADOCBLabc)
   Adenosylcobalamin [extracellular space] + ATP [cytosol] + H2O [cytosol] -> Adenosylcobalamin [cytosol] + ADP [cytosol] + H+ [cytosol] + phosphate [cytosol]
   Genes: (ERR2230149.contigs.RAST.CDS.1851 or ERR2230149.contigs.RAST.CDS.1989) and (ERR2230149.contigs.RAST.CDS.1849 or ERR2230149.contigs.RAST.CDS.1991) and (ERR2230149.contigs.RAST.CDS.1850 or ERR2230149.contigs.RAST.CDS.1990)

6. L-alanyl-L-aspartate transport via ABC system (ALAASPabc)
   L-alanyl-L-aspartate [extracellular space] + ATP [cytosol] + H2O [cytosol] -> ADP [cytosol] + L-alanyl-L-aspartate [cytosol] + H+ [cytosol] + phosphate [cytosol]
   Genes: ERR2230149.contigs.RAST.CDS.418 or ERR2230149.contigs.RAST.CDS.420 or ERR2230149.contigs.RAST.CDS.419 or (ERR2230149.contigs.RAST.CDS.422 or ERR2230149.contigs.RAST.CDS.405)

7. L-alanyl-L-glutamine transport via ABC system (ALAGLNabc)
   L-alanyl-L-glutamine [extracellular space] + ATP [cytosol] + H2O [cytosol] -> ADP [cytosol] + L-alanyl-L-glutamine [cytosol] + H+ [cytosol] + phosphate [cytosol]
   Genes: ERR2230149.contigs.RAST.CDS.418 or ERR2230149.contigs.RAST.CDS.420 or ERR2230149.contigs.RAST.CDS.419 or (ERR2230149.contigs.RAST.CDS.405 or ERR2230149.contigs.RAST.CDS.422)

8. L-alanyl-L-glutamate transport via ABC system (ALAGLUabc)
   L-alanyl-L-glutamate [extracellular space] + ATP [cytosol] + H2O [cytosol] -> ADP [cytosol] + L-alanyl-L-glutamate [cytosol] + H+ [cytosol] + phosphate [cytosol]
   Genes: ERR2230149.contigs.RAST.CDS.418 or ERR2230149.contigs.RAST.CDS.420 or ERR2230149.contigs.RAST.CDS.419 or (ERR2230149.contigs.RAST.CDS.405 or ERR2230149.contigs.RAST.CDS.422)

9. L-alanylglycine transport via ABC system (ALAGLYabc)
   L-alanylglycine [extracellular space] + ATP [cytosol] + H2O [cytosol] -> ADP [cytosol] + L-alanylglycine [cytosol] + H+ [cytosol] + phosphate [cytosol]
   Genes: ERR2230149.contigs.RAST.CDS.418 or ERR2230149.contigs.RAST.CDS.420 or ERR2230149.contigs.RAST.CDS.419 or (ERR2230149.contigs.RAST.CDS.405 or ERR2230149.contigs.RAST.CDS.422)

10. L-alanyl-L-histidine transport via ABC system (ALAHISabc)
   L-alanyl-L-histidine [extracellular space] + ATP [cytosol] + H2O [cytosol] -> ADP [cytosol] + L-alanyl-L-histidine [cytosol] + H+ [cytosol] + phosphate [cytosol]
   Genes: ERR2230149.contigs.RAST.CDS.418 or ERR2230149.contigs.RAST.CDS.420 or ERR2230149.contigs.RAST.CDS.419 or (ERR2230149.contigs.RAST.CDS.422 or ERR2230149.contigs.RAST.CDS.405)

11. L-alanyl-L-leucine transport via ABC system (ALALEUabc)
   L-alanyl-L-leucine [extracellular space] + ATP [cytosol] + H2O [cytosol] -> ADP [cytosol] + L-alanyl-L-leucine [cytosol] + H+ [cytosol] + phosphate [cytosol]
   Genes: ERR2230149.contigs.RAST.CDS.418 or ERR2230149.contigs.RAST.CDS.420 or ERR2230149.contigs.RAST.CDS.419 or (ERR2230149.contigs.RAST.CDS.422 or ERR2230149.contigs.RAST.CDS.405)

12. L-alanyl-L-threonine transport via ABC system (ALATHRabc)
   L-alanyl-L-threonine [extracellular space] + ATP [cytosol] + H2O [cytosol] -> ADP [cytosol] + L-alanyl-L-threonine [cytosol] + H+ [cytosol] + phosphate [cytosol]
   Genes: ERR2230149.contigs.RAST.CDS.418 or ERR2230149.contigs.RAST.CDS.420 or ERR2230149.contigs.RAST.CDS.419 or (ERR2230149.contigs.RAST.CDS.405 or ERR2230149.contigs.RAST.CDS.422)

13. L-Alanine Reversible Transport via Proton Symport (ALAt2r)
   L-alanine [extracellular space] + H+ [extracellular space] <-> L-alanine [cytosol] + H+ [cytosol]
   Genes: ERR2230149.contigs.RAST.CDS.2749

14. arbutin transport via PEP:Pyr PTS (ARBTpts)
   Arbutin [extracellular space] + Phosphoenolpyruvate [cytosol] -> Arbutin 6-phosphate [cytosol] + Pyruvate [cytosol]
   Genes: unknown genes and ERR2230149.contigs.RAST.CDS.557 and unknown genes

15. L-arabinose transport via ABC system (ARBabc), EC 3.6.3.17
   L-arabinose [extracellular space] + ATP [cytosol] + H2O [cytosol] -> ADP [cytosol] + L-arabinose [cytosol] + H+ [cytosol] + phosphate [cytosol]
   Genes: ((ERR2230149.contigs.RAST.CDS.2031 or ERR2230149.contigs.RAST.CDS.2865 or ERR2230149.contigs.RAST.CDS.1834 or ERR2230149.contigs.RAST.CDS.1629 or ERR2230149.contigs.RAST.CDS.1837) and ERR2230149.contigs.RAST.CDS.2869 and unknown gene) or ERR2230149.contigs.RAST.CDS.569

16. L arginine transport in via proton symport (ARGt2)
   L-arginine [extracellular space] + H+ [extracellular space] -> L-arginine [cytosol] + H+ [cytosol]

17. Y+Lat2 Utilized Transport (r1667)
   L-arginine [extracellular space] + Ornithine [cytosol] <-> L-arginine [cytosol] + Ornithine [extracellular space]
   Genes: ERR2230149.contigs.RAST.CDS.1792 or ERR2230149.contigs.RAST.CDS.964 or ERR2230149.contigs.RAST.CDS.662 or ERR2230149.contigs.RAST.CDS.636

18. L-aspartate reversible transport via proton symport (ASPt2r)
   L-aspartate [extracellular space] + H+ [extracellular space] <-> L-aspartate [cytosol] + H+ [cytosol]
   Genes: ERR2230149.contigs.RAST.CDS.1344

19. Transport of (R)-3-hydroxybutanoate [extraorganism-cytosol](passive) (BHBtp)
   (R)-3-hydroxybutyrate [extracellular space] <-> (R)-3-hydroxybutyrate [cytosol]
   Genes: ERR2230149.contigs.RAST.CDS.1356

20. Biotin transport via ABC system (BTNabc)
   ATP [cytosol] + Biotin [extracellular space] + H2O [cytosol] -> ADP [cytosol] + Biotin [cytosol] + H+ [cytosol] + phosphate [cytosol]
   Genes: ERR2230149.contigs.RAST.CDS.2335

21. Lysine/Cadaverine antiporter (CADVt)
   1,5-Diaminopentane [cytosol] + H+ [extracellular space] + L-lysine [extracellular space] <-> 1,5-Diaminopentane [extracellular space] + H+ [cytosol] + L-lysine [cytosol]
   Genes: ERR2230149.contigs.RAST.CDS.160

22. L-lysine reversible transport via proton symport (LYSt2r)
   H+ [extracellular space] + L-lysine [extracellular space] <-> H+ [cytosol] + L-lysine [cytosol]
   Genes: ERR2230149.contigs.RAST.CDS.1934

23. Calcium transport via proton antiport, irreversible (CAt4i)
   calcium(2+) [extracellular space] + H+ [cytosol] -> calcium(2+) [cytosol] + H+ [extracellular space]
   Genes: ERR2230149.contigs.RAST.CDS.2160 or ERR2230149.contigs.RAST.CDS.2356

24. Cob(1)alamin transport via ABC system (CBL1abc), EC 3.6.3.33
   ATP [cytosol] + Cob(I)alamin [extracellular space] + H2O [cytosol] -> ADP [cytosol] + Cob(I)alamin [cytosol] + H+ [cytosol] + phosphate [cytosol]
   Genes: unknown gene and (ERR2230149.contigs.RAST.CDS.1989 or ERR2230149.contigs.RAST.CDS.1851) and (ERR2230149.contigs.RAST.CDS.1991 or ERR2230149.contigs.RAST.CDS.1849) and (ERR2230149.contigs.RAST.CDS.1990 or ERR2230149.contigs.RAST.CDS.1850)

25. Cob(II)alamin transport via ABC system (CBL2abc)
   ATP [cytosol] + Cob(II)alamin [extracellular space] + H2O [cytosol] -> ADP [cytosol] + Cob(II)alamin [cytosol] + H+ [cytosol] + phosphate [cytosol]
   Genes: (ERR2230149.contigs.RAST.CDS.1849 or ERR2230149.contigs.RAST.CDS.1991) and (ERR2230149.contigs.RAST.CDS.1851 or ERR2230149.contigs.RAST.CDS.1989) and (ERR2230149.contigs.RAST.CDS.1990 or ERR2230149.contigs.RAST.CDS.1850)

26. cellobiose transport via PEPPyr PTS (CELBpts)
   cellobiose [extracellular space] + Phosphoenolpyruvate [cytosol] -> 6-Phospho-beta-D-glucosyl-(1,4)-D-glucose [cytosol] + Pyruvate [cytosol]
   Genes: (unknown gene and ERR2230149.contigs.RAST.CDS.840) or ERR2230149.contigs.RAST.CDS.3014

27. L-cysteinylglycine transport via ABC system (CGLYabc)
   ATP [cytosol] + L-cysteinylglycine [extracellular space] + H2O [cytosol] -> ADP [cytosol] + L-cysteinylglycine [cytosol] + H+ [cytosol] + phosphate [cytosol]
   Genes: ERR2230149.contigs.RAST.CDS.418 or ERR2230149.contigs.RAST.CDS.420 or ERR2230149.contigs.RAST.CDS.419 or (ERR2230149.contigs.RAST.CDS.405 or ERR2230149.contigs.RAST.CDS.422)

28. CO2 Transporter via Diffusion (CO2t)
   CO2 [extracellular space] <-> CO2 [cytosol]

29. cobalt transport in/out via permease (no H+) (COBALTt5)
   Co2+ [cytosol] <-> Co2+ [extracellular space]
   Genes: ERR2230149.contigs.RAST.CDS.162 or ERR2230149.contigs.RAST.CDS.1812

30. D-Alanine Transport via Proton Symport (DALAt2r)
   D-alanine [extracellular space] + H+ [extracellular space] <-> D-alanine [cytosol] + H+ [cytosol]
   Genes: ERR2230149.contigs.RAST.CDS.2749

31. Deoxyribose transport via ABC system (DRIBabc)
   ATP [cytosol] + 2-deoxy-D-ribose [extracellular space] + H2O [cytosol] -> ADP [cytosol] + 2-deoxy-D-ribose [cytosol] + H+ [cytosol] + phosphate [cytosol]
   Genes: ERR2230149.contigs.RAST.CDS.2417 and ERR2230149.contigs.RAST.CDS.2418 and ERR2230149.contigs.RAST.CDS.2420 and ERR2230149.contigs.RAST.CDS.2419

32. D-Lactate Transport via Proton Symport (D_LACt2)
   H+ [extracellular space] + D-lactate [extracellular space] <-> H+ [cytosol] + D-lactate [cytosol]

33. Ethanolamine transport in via proton symport (ETHAt2)
   Ethanolamine [extracellular space] + H+ [extracellular space] -> Ethanolamine [cytosol] + H+ [cytosol]
   Genes: ERR2230149.contigs.RAST.CDS.1489

34. ethanol reversible transport via proton symport (ETOHt2r)
   Ethanol [extracellular space] + H+ [extracellular space] <-> Ethanol [cytosol] + H+ [cytosol]

35. iron (II) transport via ABC system (FE2abc)
   ATP [cytosol] + Fe2+ [extracellular space] + H2O [cytosol] -> ADP [cytosol] + Fe2+ [cytosol] + H+ [cytosol] + phosphate [cytosol]
   Genes: ERR2230149.contigs.RAST.CDS.1536 or ERR2230149.contigs.RAST.CDS.2449 or ERR2230149.contigs.RAST.CDS.1677

36. iron (III) transport via ABC system (FE3abc), EC 3.6.3.30
   ATP [cytosol] + Fe3+ [extracellular space] + H2O [cytosol] -> ADP [cytosol] + Fe3+ [cytosol] + H+ [cytosol] + phosphate [cytosol]

37. Ferrichrome transport via ABC module (FECRMabc)
   ATP [cytosol] + Ferrichrome [extracellular space] + H2O [cytosol] -> ADP [cytosol] + Ferrichrome [cytosol] + H+ [cytosol] + phosphate [cytosol]
   Genes: unknown gene and ERR2230149.contigs.RAST.CDS.1396 and unknown genes

38. formate transport in via proton symport (FORt2r)
   Formate [extracellular space] + H+ [extracellular space] <-> Formate [cytosol] + H+ [cytosol]
   Genes: ERR2230149.contigs.RAST.CDS.494

39. D-fructose transport via PEP:Pyr PTS (FRUpts)
   D-Fructose [extracellular space] + Phosphoenolpyruvate [cytosol] -> D-Fructose 1-phosphate [cytosol] + Pyruvate [cytosol]
   Genes: ERR2230149.contigs.RAST.CDS.759 and unknown gene and ERR2230149.contigs.RAST.CDS.759 and ERR2230149.contigs.RAST.CDS.557 and ERR2230149.contigs.RAST.CDS.759

40. Galactitol transport via PEP:Pyr PTS (GALTpts)
   galactitol [extracellular space] + Phosphoenolpyruvate [cytosol] -> Galactitol 1-phosphate [cytosol] + Pyruvate [cytosol]
   Genes: unknown gene and ERR2230149.contigs.RAST.CDS.970 and ERR2230149.contigs.RAST.CDS.969 and ERR2230149.contigs.RAST.CDS.968 and ERR2230149.contigs.RAST.CDS.557

41. D-galactose transport via ABC system (GALabc), EC 3.6.3.17
   ATP [cytosol] + D-Galactose [extracellular space] + H2O [cytosol] -> ADP [cytosol] + D-Galactose [cytosol] + H+ [cytosol] + phosphate [cytosol]
   Genes: ERR2230149.contigs.RAST.CDS.2126 and ERR2230149.contigs.RAST.CDS.2125 and ERR2230149.contigs.RAST.CDS.2124

42. D-glucosamine transport via PEP:Pyr PTS (GAMpts)
   D-Glucosamine [extracellular space] + Phosphoenolpyruvate [cytosol] -> D-Glucosamine 6-phosphate [cytosol] + Pyruvate [cytosol]
   Genes: unknown gene and ERR2230149.contigs.RAST.CDS.557

43. Glycoaldehydye reversible transport (GCALDt)
   glycolaldehyde [extracellular space] <-> glycolaldehyde [cytosol]

44. D-glucose transport via ABC system (GLCabc), EC 3.6.3.17
   ATP [cytosol] + D-glucose [extracellular space] + H2O [cytosol] -> ADP [cytosol] + D-glucose [cytosol] + H+ [cytosol] + phosphate [cytosol]
   Genes: (unknown gene and ERR2230149.contigs.RAST.CDS.2869 and (ERR2230149.contigs.RAST.CDS.1834 or ERR2230149.contigs.RAST.CDS.1629 or ERR2230149.contigs.RAST.CDS.1837 or ERR2230149.contigs.RAST.CDS.2031 or ERR2230149.contigs.RAST.CDS.2865)) or ERR2230149.contigs.RAST.CDS.569

45. D-glucose transport via PEP:Pyr PTS (GLCpts)
   D-glucose [extracellular space] + Phosphoenolpyruvate [cytosol] -> D-Glucose 6-phosphate [cytosol] + Pyruvate [cytosol]
   Genes: (ERR2230149.contigs.RAST.CDS.2942 and ERR2230149.contigs.RAST.CDS.2942 and (ERR2230149.contigs.RAST.CDS.1190 or ERR2230149.contigs.RAST.CDS.2942)) or (ERR2230149.contigs.RAST.CDS.2942 and unknown gene and ERR2230149.contigs.RAST.CDS.2942 and ERR2230149.contigs.RAST.CDS.557 and (ERR2230149.contigs.RAST.CDS.2942 or ERR2230149.contigs.RAST.CDS.1190)) or (ERR2230149.contigs.RAST.CDS.1111 and ERR2230149.contigs.RAST.CDS.1111)

46. 4-aminobutyrate/glutamate antiport (GLUABUTt7)
   4-Aminobutanoate [cytosol] + L-glutamate [extracellular space] <-> 4-Aminobutanoate [extracellular space] + L-glutamate [cytosol]
   Genes: ERR2230149.contigs.RAST.CDS.2083 or ERR2230149.contigs.RAST.CDS.2847

47. L-glutamate transport via proton symport, reversible (GLUt2r)
   L-glutamate [extracellular space] + H+ [extracellular space] <-> L-glutamate [cytosol] + H+ [cytosol]
   Genes: ERR2230149.contigs.RAST.CDS.1344

48. Glycyl-L-asparagine transport via ABC system (GLYASNabc)
   ATP [cytosol] + Glycyl-L-asparagine [extracellular space] + H2O [cytosol] -> ADP [cytosol] + Glycyl-L-asparagine [cytosol] + H+ [cytosol] + phosphate [cytosol]
   Genes: ERR2230149.contigs.RAST.CDS.418 or ERR2230149.contigs.RAST.CDS.420 or ERR2230149.contigs.RAST.CDS.419 or (ERR2230149.contigs.RAST.CDS.422 or ERR2230149.contigs.RAST.CDS.405)

49. Glycyl-L-aspartate transport via ABC system (GLYASPabc)
   ATP [cytosol] + Glycyl-L-aspartate [extracellular space] + H2O [cytosol] -> ADP [cytosol] + Glycyl-L-aspartate [cytosol] + H+ [cytosol] + phosphate [cytosol]
   Genes: ERR2230149.contigs.RAST.CDS.418 or ERR2230149.contigs.RAST.CDS.420 or ERR2230149.contigs.RAST.CDS.419 or (ERR2230149.contigs.RAST.CDS.405 or ERR2230149.contigs.RAST.CDS.422)

50. Glycine betaine transport via ABC system (GLYBabc)
   ATP [cytosol] + glycine betaine [extracellular space] + H2O [cytosol] -> ADP [cytosol] + glycine betaine [cytosol] + H+ [cytosol] + phosphate [cytosol]
   Genes: ERR2230149.contigs.RAST.CDS.732 or ERR2230149.contigs.RAST.CDS.733

51. Gly-Cys ABC transporter (GLYCYSabc)
   ATP [cytosol] + Gly-Cys [extracellular space] + H2O [cytosol] -> ADP [cytosol] + Gly-Cys [cytosol] + H+ [cytosol] + phosphate [cytosol]
   Genes: ERR2230149.contigs.RAST.CDS.418 or ERR2230149.contigs.RAST.CDS.420 or ERR2230149.contigs.RAST.CDS.419 or (ERR2230149.contigs.RAST.CDS.422 or ERR2230149.contigs.RAST.CDS.405)

52. Glycerol Transport via Channel (GLYCt)
   Glycerol [cytosol] <-> Glycerol [extracellular space]
   Genes: ERR2230149.contigs.RAST.CDS.864 or ERR2230149.contigs.RAST.CDS.1721

53. Glycyl-L-glutamine transport via ABC system (GLYGLNabc)
   ATP [cytosol] + Glycyl-L-glutamine [extracellular space] + H2O [cytosol] -> ADP [cytosol] + Glycyl-L-glutamine [cytosol] + H+ [cytosol] + phosphate [cytosol]
   Genes: ERR2230149.contigs.RAST.CDS.418 or ERR2230149.contigs.RAST.CDS.420 or ERR2230149.contigs.RAST.CDS.419 or (ERR2230149.contigs.RAST.CDS.405 or ERR2230149.contigs.RAST.CDS.422)

54. Glycyl-L-glutamate transport via ABC system (GLYGLUabc)
   ATP [cytosol] + Glycyl-L-glutamate [extracellular space] + H2O [cytosol] -> ADP [cytosol] + Glycyl-L-glutamate [cytosol] + H+ [cytosol] + phosphate [cytosol]
   Genes: ERR2230149.contigs.RAST.CDS.418 or ERR2230149.contigs.RAST.CDS.420 or ERR2230149.contigs.RAST.CDS.419 or (ERR2230149.contigs.RAST.CDS.405 or ERR2230149.contigs.RAST.CDS.422)

55. Transport of Glycylleucine by the Apical Pept1 Amino Acid Transporters (GLYLEUPEPT1tc)
   Glycylleucine [extracellular space] + H+ [extracellular space] -> Glycylleucine [cytosol] + H+ [cytosol]
   Genes: ERR2230149.contigs.RAST.CDS.418 or ERR2230149.contigs.RAST.CDS.420 or ERR2230149.contigs.RAST.CDS.419 or (ERR2230149.contigs.RAST.CDS.405 or ERR2230149.contigs.RAST.CDS.422)

56. Glycyl-L-methionine transport via ABC system (GLYMETabc)
   ATP [cytosol] + Glycyl-L-methionine [extracellular space] + H2O [cytosol] -> ADP [cytosol] + Glycyl-L-methionine [cytosol] + H+ [cytosol] + phosphate [cytosol]
   Genes: ERR2230149.contigs.RAST.CDS.418 or ERR2230149.contigs.RAST.CDS.420 or ERR2230149.contigs.RAST.CDS.419 or (ERR2230149.contigs.RAST.CDS.422 or ERR2230149.contigs.RAST.CDS.405)

57. Glycyl-L-phenylalanine transport via ABC system (GLYPHEabc)
   ATP [cytosol] + Glycylphenylalanine [extracellular space] + H2O [cytosol] -> ADP [cytosol] + Glycylphenylalanine [cytosol] + H+ [cytosol] + phosphate [cytosol]
   Genes: ERR2230149.contigs.RAST.CDS.418 or ERR2230149.contigs.RAST.CDS.420 or ERR2230149.contigs.RAST.CDS.419 or (ERR2230149.contigs.RAST.CDS.422 or ERR2230149.contigs.RAST.CDS.405)

58. Glycyl-L-proline transport via ABC system (GLYPROabc)
   ATP [cytosol] + Glycylproline [extracellular space] + H2O [cytosol] -> ADP [cytosol] + Glycylproline [cytosol] + H+ [cytosol] + phosphate [cytosol]
   Genes: ERR2230149.contigs.RAST.CDS.418 or ERR2230149.contigs.RAST.CDS.420 or ERR2230149.contigs.RAST.CDS.419 or (ERR2230149.contigs.RAST.CDS.422 or ERR2230149.contigs.RAST.CDS.405)

59. Glycyl-L-tyrosine transport via ABC system (GLYTYRabc)
   ATP [cytosol] + Glycyl-L-tyrosine [extracellular space] + H2O [cytosol] -> ADP [cytosol] + Glycyl-L-tyrosine [cytosol] + H+ [cytosol] + phosphate [cytosol]
   Genes: ERR2230149.contigs.RAST.CDS.418 or ERR2230149.contigs.RAST.CDS.420 or ERR2230149.contigs.RAST.CDS.419 or (ERR2230149.contigs.RAST.CDS.422 or ERR2230149.contigs.RAST.CDS.405)

60. H2O Transport via Diffusion (H2Ot)
   H2O [extracellular space] <-> H2O [cytosol]

61. hydrogen transport (H2td)
   Hydrogen [cytosol] <-> Hydrogen [extracellular space]

62. Heme transport via ABC system (HEMEti), EC 3.6.3.41
   ATP [cytosol] + H2O [cytosol] + Protoheme [extracellular space] -> ADP [cytosol] + H+ [cytosol] + Protoheme [cytosol] + phosphate [cytosol]

63. L-histidine reversible transport via proton symport (HISt2r)
   H+ [extracellular space] + L-histidine [extracellular space] <-> H+ [cytosol] + L-histidine [cytosol]

64. Hypoxanthine Transport (HYXNt)
   Hypoxanthine [extracellular space] <-> Hypoxanthine [cytosol]
   Genes: ERR2230149.contigs.RAST.CDS.2541 or ERR2230149.contigs.RAST.CDS.2366

65. L-isoleucine reversible transport via proton symport (ILEt2r)
   H+ [extracellular space] + L-isoleucine [extracellular space] <-> H+ [cytosol] + L-isoleucine [cytosol]
   Genes: ERR2230149.contigs.RAST.CDS.785 or ERR2230149.contigs.RAST.CDS.1198 or ERR2230149.contigs.RAST.CDS.949

66. L-leucine reversible transport via proton symport (LEUt2r)
   H+ [extracellular space] + L-leucine [extracellular space] <-> H+ [cytosol] + L-leucine [cytosol]
   Genes: ERR2230149.contigs.RAST.CDS.785 or ERR2230149.contigs.RAST.CDS.949 or ERR2230149.contigs.RAST.CDS.1198

67. L-Lactate Reversible Transport via Proton Symport (L_LACt2r)
   H+ [extracellular space] + L-lactate [extracellular space] <-> H+ [cytosol] + L-lactate [cytosol]
   Genes: ERR2230149.contigs.RAST.CDS.1045

68. maltohexaose transport via ABC system (MALTHXabc)
   ATP [cytosol] + H2O [cytosol] + Maltohexaose [extracellular space] -> ADP [cytosol] + H+ [cytosol] + Maltohexaose [cytosol] + phosphate [cytosol]
   Genes: ERR2230149.contigs.RAST.CDS.572 or ERR2230149.contigs.RAST.CDS.573 or ERR2230149.contigs.RAST.CDS.571

69. Maltotriose transport via ABC system (MALTTRabc), EC 3.6.3
   ATP [cytosol] + H2O [cytosol] + maltotriose [extracellular space] -> ADP [cytosol] + H+ [cytosol] + maltotriose [cytosol] + phosphate [cytosol]
   Genes: ERR2230149.contigs.RAST.CDS.573 and ERR2230149.contigs.RAST.CDS.572 and unknown gene and ERR2230149.contigs.RAST.CDS.571

70. maltose transport via ABC system (MALTabc), EC 3.6.3.19
   ATP [cytosol] + H2O [cytosol] + Maltose [extracellular space] -> ADP [cytosol] + H+ [cytosol] + Maltose [cytosol] + phosphate [cytosol]
   Genes: ((ERR2230149.contigs.RAST.CDS.2865 or ERR2230149.contigs.RAST.CDS.2031 or ERR2230149.contigs.RAST.CDS.1837 or ERR2230149.contigs.RAST.CDS.1629 or ERR2230149.contigs.RAST.CDS.1834) and ERR2230149.contigs.RAST.CDS.2869 and unknown gene) or ERR2230149.contigs.RAST.CDS.569 or (ERR2230149.contigs.RAST.CDS.571 and ERR2230149.contigs.RAST.CDS.573 and ERR2230149.contigs.RAST.CDS.572)

71. maltose transport via PEP:Pyr PTS (MALTpts)
   Maltose [extracellular space] + Phosphoenolpyruvate [cytosol] -> Maltose 6-phosphate [cytosol] + Pyruvate [cytosol]
   Genes: unknown gene and ERR2230149.contigs.RAST.CDS.1111 and ERR2230149.contigs.RAST.CDS.1111 and ERR2230149.contigs.RAST.CDS.557

72. D-mannose transport via PEP:Pyr PTS (MANpts)
   D-Mannose [extracellular space] + Phosphoenolpyruvate [cytosol] -> D-Mannose 6-phosphate [cytosol] + Pyruvate [cytosol]
   Genes: (ERR2230149.contigs.RAST.CDS.1407 or ERR2230149.contigs.RAST.CDS.2249) or (unknown gene and ERR2230149.contigs.RAST.CDS.557 and ERR2230149.contigs.RAST.CDS.1405 and ERR2230149.contigs.RAST.CDS.1405 and ERR2230149.contigs.RAST.CDS.1406)

73. Melibiose transport in via symport, reversible (MELIBt2r)
   H+ [extracellular space] + Melibiose [extracellular space] <-> H+ [cytosol] + Melibiose [cytosol]
   Genes: ERR2230149.contigs.RAST.CDS.1352

74. L-methionyl-L-alanine transport via ABC system (METALAabc)
   ATP [cytosol] + H2O [cytosol] + L-methionyl-L-alanine [extracellular space] -> ADP [cytosol] + H+ [cytosol] + L-methionyl-L-alanine [cytosol] + phosphate [cytosol]
   Genes: ERR2230149.contigs.RAST.CDS.418 or ERR2230149.contigs.RAST.CDS.420 or ERR2230149.contigs.RAST.CDS.419 or (ERR2230149.contigs.RAST.CDS.422 or ERR2230149.contigs.RAST.CDS.405)

75. L-methionine reversible transport via proton symport (METt2r)
   H+ [extracellular space] + L-methionine [extracellular space] <-> H+ [cytosol] + L-methionine [cytosol]

76. Menaquinone secretion (menaquinone 7) (MK7te)
   Menaquinone 7 [extracellular space] -> Menaquinone 7 [cytosol]

77. mannitol transport via PEP:Pyr PTS (MNLpts)
   D-Mannitol [extracellular space] + Phosphoenolpyruvate [cytosol] -> D-Mannitol 1-phosphate [cytosol] + Pyruvate [cytosol]
   Genes: unknown genes and ERR2230149.contigs.RAST.CDS.557 and unknown genes

78. manganese transport in via proton symport (MNt2)
   H+ [extracellular space] + Mn2+ [extracellular space] -> H+ [cytosol] + Mn2+ [cytosol]

79. Transport of Ammonium ion (NH4tb), EC 3.2.1.18
   Ammonium [extracellular space] <-> Ammonium [cytosol]

80. NMN permease (NMNP)
   NMN [extracellular space] -> NMN [cytosol]
   Genes: ERR2230149.contigs.RAST.CDS.954

81. nitrite transport in via proton symport, reversible (NO2t2r)
   H+ [extracellular space] + Nitrite [extracellular space] <-> H+ [cytosol] + Nitrite [cytosol]
   Genes: ERR2230149.contigs.RAST.CDS.494 or ERR2230149.contigs.RAST.CDS.423

82. nitrate transport in via proton symport (NO3t2)
   H+ [extracellular space] + Nitrate [extracellular space] -> H+ [cytosol] + Nitrate [cytosol]
   Genes: ERR2230149.contigs.RAST.CDS.423

83. O2 transport in via diffusion (O2t5i)
   O2 [extracellular space] -> O2 [cytosol]

84. L-phenylalanine reversible transport via proton symport (PHEt2r)
   H+ [extracellular space] + L-phenylalanine [extracellular space] <-> H+ [cytosol] + L-phenylalanine [cytosol]

85. phosphate transport via ABC system (PIabc), EC 3.6.3.27
   ATP [cytosol] + H2O [cytosol] + phosphate [extracellular space] -> ADP [cytosol] + H+ [cytosol] + 2 phosphate [cytosol]
   Genes: (ERR2230149.contigs.RAST.CDS.1202 or ERR2230149.contigs.RAST.CDS.1203) and ERR2230149.contigs.RAST.CDS.1205 and ERR2230149.contigs.RAST.CDS.1204 and ERR2230149.contigs.RAST.CDS.1206

86. PIt6b irreversible (PIt6bi)
   H+ [extracellular space] + phosphate [extracellular space] -> H+ [cytosol] + phosphate [cytosol]
   Genes: ERR2230149.contigs.RAST.CDS.758

87. PIt7ir
   3 Sodium [extracellular space] + phosphate [extracellular space] -> 3 Sodium [cytosol] + phosphate [cytosol]
   Genes: ERR2230149.contigs.RAST.CDS.547

88. Pantothenate transport via ECF transporter (PNTOabc)
   ATP [cytosol] + H2O [cytosol] + (R)-Pantothenate [extracellular space] -> ADP [cytosol] + H+ [cytosol] + phosphate [cytosol] + (R)-Pantothenate [cytosol]

89. Diphosphate export via proton symport (PPIt2e)
   H+ [cytosol] + Diphosphate [cytosol] -> H+ [extracellular space] + Diphosphate [extracellular space]
   Genes: ERR2230149.contigs.RAST.CDS.758

90. L-proline transport via ABC system (PROabc)
   ATP [cytosol] + H2O [cytosol] + L-proline [extracellular space] -> ADP [cytosol] + H+ [cytosol] + phosphate [cytosol] + L-proline [cytosol]
   Genes: ERR2230149.contigs.RAST.CDS.732 or ERR2230149.contigs.RAST.CDS.733

91. Putrescine-ABC transport (PTRCabc), EC 3.6.3.31
   ATP [cytosol] + H2O [cytosol] + Putrescine [extracellular space] -> ADP [cytosol] + H+ [cytosol] + phosphate [cytosol] + Putrescine [cytosol]
   Genes: unknown gene and ERR2230149.contigs.RAST.CDS.2756 and unknown gene and ERR2230149.contigs.RAST.CDS.2754 and ERR2230149.contigs.RAST.CDS.2753 and ERR2230149.contigs.RAST.CDS.2755 and unknown gene

92. riboflavin transport in via proton symport reversible (RIBFLVt2r)
   H+ [extracellular space] + Riboflavin [extracellular space] <-> H+ [cytosol] + Riboflavin [cytosol]
   Genes: ERR2230149.contigs.RAST.CDS.2952

93. salicin transport via PEP:Pyr PTS (SALCpts)
   Phosphoenolpyruvate [cytosol] + Salicin [extracellular space] -> Pyruvate [cytosol] + Salicin 6-phosphate [cytosol]
   Genes: unknown genes and ERR2230149.contigs.RAST.CDS.557

94. D sorbitol transport via PEPPyr PTS (SBTpts)
   Phosphoenolpyruvate [cytosol] + D-glucitol [extracellular space] -> Pyruvate [cytosol] + D-Sorbitol 6-phosphate [cytosol]
   Genes: unknown genes and ERR2230149.contigs.RAST.CDS.557 and unknown genes

95. L-serine reversible transport via proton symport (SERt2r)
   H+ [extracellular space] + L-serine [extracellular space] <-> H+ [cytosol] + L-serine [cytosol]

96. Siroheme transport via ABC system (SHEMEabc)
   ATP [cytosol] + H2O [cytosol] + Siroheme [extracellular space] -> ADP [cytosol] + H+ [cytosol] + phosphate [cytosol] + Siroheme [cytosol]

97. sulfate transport in via proton symport (SO4t2)
   H+ [extracellular space] + sulfate [extracellular space] <-> H+ [cytosol] + sulfate [cytosol]
   Genes: ERR2230149.contigs.RAST.CDS.2266

98. spermidine transport via ABC system (SPMDabc), EC 3.6.3.31
   ATP [cytosol] + H2O [cytosol] + Spermidine [extracellular space] -> ADP [cytosol] + H+ [cytosol] + phosphate [cytosol] + Spermidine [cytosol]
   Genes: ERR2230149.contigs.RAST.CDS.2754 and unknown gene and ERR2230149.contigs.RAST.CDS.2755 and ERR2230149.contigs.RAST.CDS.2753 and unknown genes and ERR2230149.contigs.RAST.CDS.2756

99. Succinate transport via diffusion (SUCCt)
   Succinate [cytosol] <-> Succinate [extracellular space]

100. sucrose transport via PEP:Pyr PTS (SUCpts), EC 2.7.1.69
   Phosphoenolpyruvate [cytosol] + Sucrose [extracellular space] -> Pyruvate [cytosol] + Sucrose 6-phosphate [cytosol]
   Genes: unknown gene and ERR2230149.contigs.RAST.CDS.2323 and ERR2230149.contigs.RAST.CDS.557 and ERR2230149.contigs.RAST.CDS.2323

101. Thymidine Transport in via Proton Symport Reversible (THMDt2r)
   H+ [extracellular space] + Thymidine [extracellular space] <-> H+ [cytosol] + Thymidine [cytosol]

102. Thiamine Transport in via Proton Antiport (THMt3)
   H+ [cytosol] + Thiamin [extracellular space] <-> H+ [extracellular space] + Thiamin [cytosol]

103. L-threonine reversible transport via proton symport (THRt2r)
   H+ [extracellular space] + L-threonine [extracellular space] <-> H+ [cytosol] + L-threonine [cytosol]

104. trehalose transport via PEP:Pyr PTS (TREpts), EC 2.7.1.69
   Phosphoenolpyruvate [cytosol] + Trehalose [extracellular space] -> Pyruvate [cytosol] + alpha,alpha-Trehalose 6-phosphate [cytosol]
   Genes: ERR2230149.contigs.RAST.CDS.557 and unknown gene and ERR2230149.contigs.RAST.CDS.736 and ERR2230149.contigs.RAST.CDS.736

105. L-tryptophan reversible transport via proton symport (TRPt2r)
   H+ [extracellular space] + L-tryptophan [extracellular space] <-> H+ [cytosol] + L-tryptophan [cytosol]
   Genes: ERR2230149.contigs.RAST.CDS.2080

106. L-tyrosine reversible transport via proton symport (TYRt2r)
   H+ [extracellular space] + L-tyrosine [extracellular space] <-> H+ [cytosol] + L-tyrosine [cytosol]

107. uracil transport in via proton symport reversible (URAt2r)
   H+ [extracellular space] + uracil [extracellular space] <-> H+ [cytosol] + uracil [cytosol]
   Genes: ERR2230149.contigs.RAST.CDS.2292 or ERR2230149.contigs.RAST.CDS.1986

108. L-valine reversible transport via proton symport (VALt2r)
   H+ [extracellular space] + L-valine [extracellular space] <-> H+ [cytosol] + L-valine [cytosol]
   Genes: ERR2230149.contigs.RAST.CDS.785 or ERR2230149.contigs.RAST.CDS.1198 or ERR2230149.contigs.RAST.CDS.949

109. zinc transport via ABC system (ZNabc), EC 3.6.3.5
   ATP [cytosol] + H2O [cytosol] + Zinc [extracellular space] -> ADP [cytosol] + H+ [cytosol] + phosphate [cytosol] + Zinc [cytosol]
   Genes: unknown gene and ERR2230149.contigs.RAST.CDS.2244 and ERR2230149.contigs.RAST.CDS.2245

110. Major Facilitator(MFS) TCDB:2.A.1.14.6 (r2137)
   Chloride [extracellular space] <-> Chloride [cytosol]
   Genes: ERR2230149.contigs.RAST.CDS.1254

111. Copper transport via ABC system (Cuabc), EC 3.6.3.4
   ATP [cytosol] + Cu2+ [extracellular space] + H2O [cytosol] -> ADP [cytosol] + Cu2+ [cytosol] + H+ [cytosol] + phosphate [cytosol]
   Genes: ERR2230149.contigs.RAST.CDS.729

112. Copper export via ATPase (Cut1), EC 3.6.3, 3.6.3.4
   ATP [cytosol] + Cu2+ [cytosol] + H2O [cytosol] -> ADP [cytosol] + Cu2+ [extracellular space] + H+ [cytosol] + phosphate [cytosol]
   Genes: ERR2230149.contigs.RAST.CDS.729

113. H+/K+ Gastric/Non-Gastric P-ATPase And ABC ATPase (HKt), EC 3.6.3.10, 3.6.3.12
   ATP [cytosol] + H2O [cytosol] + potassium [extracellular space] -> ADP [cytosol] + H+ [extracellular space] + potassium [cytosol] + phosphate [cytosol]
   Genes: ERR2230149.contigs.RAST.CDS.1761 or ERR2230149.contigs.RAST.CDS.1760 or ERR2230149.contigs.RAST.CDS.1762

114. potassium transport via uniport reversible (facilitated diffusion) (Kt1r)
   potassium [extracellular space] <-> potassium [cytosol]

115. potassium proton antiporter irreversible (Kt3)
   H+ [extracellular space] + potassium [cytosol] -> H+ [cytosol] + potassium [extracellular space]
   Genes: ERR2230149.contigs.RAST.CDS.2677 or ERR2230149.contigs.RAST.CDS.2676

116. magnesium transport via ABC system (MG2abc), EC 3.6.3.2
   ATP [cytosol] + H2O [cytosol] + magnesium [extracellular space] -> ADP [cytosol] + H+ [cytosol] + magnesium [cytosol] + phosphate [cytosol]

117. magnesium transport in/out via permease (no H+) (MGt5)
   magnesium [cytosol] <-> magnesium [extracellular space]
   Genes: ERR2230149.contigs.RAST.CDS.1812 or ERR2230149.contigs.RAST.CDS.162

118. D-ribose transport out via ABC system (RIBABCte)
   ATP [cytosol] + H2O [cytosol] + D-ribose [cytosol] -> ADP [cytosol] + H+ [cytosol] + phosphate [cytosol] + D-ribose [extracellular space]
   Genes: ERR2230149.contigs.RAST.CDS.2417 and ERR2230149.contigs.RAST.CDS.2420 and ERR2230149.contigs.RAST.CDS.2418 and ERR2230149.contigs.RAST.CDS.2419

119. D-ribose transport via ABC system (RIBabc), EC 3.6.3.17
   ATP [cytosol] + H2O [cytosol] + D-ribose [extracellular space] -> ADP [cytosol] + H+ [cytosol] + phosphate [cytosol] + D-ribose [cytosol]
   Genes: ERR2230149.contigs.RAST.CDS.2420 and ERR2230149.contigs.RAST.CDS.2418 and ERR2230149.contigs.RAST.CDS.2417 and ERR2230149.contigs.RAST.CDS.2419